Path2Models BMID000000141057: Benzoate degradation
Organism: Clostridium saccharolyticum (strain ATCC 35040 / DSM 2544 / NRCC 2533 / WM1)
10 reactions and 14 genes.
The model assigns no subsystems; reactions are grouped by the KEGG pathway of their KEGG reaction, so a group may be only a fragment of its pathway. Arrows are two-way because the pipeline did not curate directions.

1. 2-Carboxy-2,5-dihydro-5-oxofuran-2-acetate lyase (decyclizing), EC 5.5.1.2
   H(+) + 3-carboxy-cis,cis-muconate(3-) <-> 2-(carboxylatomethyl)-5-oxo-2,5-dihydro-2-furoate(2-)  (intracellular)
   Genes: MetaCyc_GHTP_1862_MONOMER
   KEGG R03307

2. 4-Carboxymuconolactone carboxy-lyase, EC 4.1.1.44
   H(+) + 2-(carboxylatomethyl)-5-oxo-2,5-dihydro-2-furoate(2-) <-> CO(2) + 5-oxo-4,5-dihydro-2-furylacetate  (intracellular)
   Genes: MetaCyc_GHTP_1252_MONOMER
   KEGG R03470

3. 4-carboxymethylbut-3-en-4-olide enol-lactonohydrolase, EC 3.1.1.24
   H2O + 5-oxo-4,5-dihydro-2-furylacetate <-> H(+) + 3-oxoadipate  (intracellular)
   KEGG R02991

4. 4-Oxalocrotonate carboxy-lyase, EC 4.1.1.77
   H(+) + (3E)-2-oxohex-3-enedioate <-> CO(2) + 2-Hydroxy-2,4-pentadienoate  (intracellular)
   KEGG R02602

5. Glutaconyl-1-CoA carboxy-lyase, EC 1.3.8.6, 4.1.1.70
   H(+) + trans-glutaconyl-CoA <-> CO(2) + crotonoyl-CoA(4-)  (intracellular)
   Genes: MetaCyc_GHTP_1376_MONOMER
   KEGG R03028

6. (S)-3-Hydroxybutanoyl-CoA hydro-lyase, EC 4.2.1.-, 4.2.1.116, 4.2.1.17, 4.2.1.55
   H2O + crotonoyl-CoA(4-) <-> (S)-3-hydroxybutanoyl-CoA(4-)  (intracellular)
   Genes: MetaCyc_GHTP_4011_MONOMER
   KEGG R03026

7. Protocatechuate:oxygen 3,4-oxidoreductase (decyclizing), EC 1.13.11.3
   2 H(+) + 3-carboxy-cis,cis-muconate(3-) <-> 3,4-dihydroxybenzoate + dioxygen  (intracellular)
   KEGG R01631

8. cyclohexa-1,5-diene-1-carbonyl-CoA:ferredoxin oxidoreductase (aromatizing, ATP-forming), EC 1.3.7.8
   reduced ferredoxin + 2 H2O + benzoyl-CoA + 2 ATP <-> cyclohexa-1,5-diene-1-carbonyl-CoA(4-) + oxidized ferredoxin + 2 ADP + 2 phosphate  (intracellular)
   Genes: MetaCyc_GHTP_501_MONOMER or MetaCyc_GHTP_3076_MONOMER or MetaCyc_GHTP_3078_MONOMER
   KEGG R02451

9. acetaldehyde:NAD+ oxidoreductase (CoA-acetylating), EC 1.2.1.10
   H(+) + NADH(2-) + acetyl-CoA(4-) <-> CoA + acetaldehyde + NAD(+)  (intracellular)
   Genes: Closa_4007 or Closa_4287 or MetaCyc_GHTP_1551_MONOMER or MetaCyc_GHTP_1776_MONOMER or MetaCyc_GHTP_1873_MONOMER or MetaCyc_GHTP_4086_MONOMER or MetaCyc_GHTP_4098_MONOMER
   KEGG R00228

10. 2-Hydroxymuconate semialdehyde:NAD+ 6-oxidoreductase, EC 1.2.1.-, 1.2.1.32, 1.2.1.85
   2-Hydroxymuconate semialdehyde + H2O + NAD(+) <-> H(+) + NADH(2-) + (3E)-2-oxohex-3-enedioate  (intracellular)
   Genes: MetaCyc_GHTP_1776_MONOMER
   KEGG R02762